phaeogem Ectocarpus sp2 MALE: cis-vaccenate biosynthesis
Organism: Ectocarpus
4 reactions and 11 genes.

1. (Z)-hexadec-11-enoyl-[acyl-carrier protein]:malonyl-[acyl-carrier protein] C-acyltransferase (decarboxylating)
   a palmitoleoyl-[acp] + a malonyl-[acp] + H+ => an (11Z)-3-oxooctadec-11-enoyl-[acp] + CO2 + a soluble [acyl-carrier protein]  (cytosol)
   Genes: (Ecto_sp2_M_contig12092_1584_1) or (Ecto_sp2_M_contig12092_1584_1 and Ecto_sp2_M_contig13201_2300_1)

2. 3-oxo-cis-vaccenoyl-[acyl-carrier protein] reductase
   an (11Z)-3-oxooctadec-11-enoyl-[acp] + NADPH + H+ => a (3R,11Z)-3-hydroxyoctadec-11-enoyl-[acp] + NADP+  (cytosol)
   Genes: (Ecto_sp2_M_contig11944_1490_1) or (Ecto_sp2_M_contig5645_12300_1) or (Ecto_sp2_M_contig1072_567_1) or (Ecto_sp2_M_contig5250_11757_1 and Ecto_sp2_M_contig164_4033_1) or (Ecto_sp2_M_contig164_4033_1) or (Ecto_sp2_M_contig5645_12300_1 and Ecto_sp2_M_contig11944_1490_1)

3. 3-hydroxy-cis-vaccenoyl-[acyl-carrier protein] dehydratase
   a (3R,11Z)-3-hydroxyoctadec-11-enoyl-[acp] => a (2E,11Z)-octadeca-2,11-dienoyl-[acp] + H2O  (cytosol)
   Genes: Ecto_sp2_M_contig587_12598_1

4. RXN-9555
   a cis-vaccenoyl-[acp] + H2O => cis-vaccenate + a soluble [acyl-carrier protein] + H+  (cytosol)
   Genes: (Ecto_sp2_M_contig9583_16488_1) or (Ecto_sp2_M_contig6875_13856_1) or (Ecto_sp2_M_contig311_8349_1) or (Ecto_sp2_M_contig311_8349_1 and Ecto_sp2_M_contig9583_16488_1)